One subsystem of EMBL GEMs Anaerococcus prevotii DSM 20548, a genome-scale metabolic model of Anaerococcus prevotii DSM 20548: 4 reactions and 5 genes.
The model file names no subsystems; reactions are grouped by the subsystem or pathway that their identifiers have in BiGG, VMH, KEGG or MetaCyc, so a group may be only a fragment of its pathway.

reaction | equation | compartment | EC | gene rule | PMID
Methylglyoxal synthase | Dihydroxyacetone phosphate -> Methylglyoxal + Phosphate | cytosol | 4.2.3.3 | WP_012803643.1 (can also be spontaneous) | -
Aldose reductase (methylglyoxal) | H+ + Methylglyoxal + NADPH -> Acetol + NADP+ | cytosol | 1.1.1.- | WP_015777407.1 or WP_015777502.1 | -
Lactoylglutathione lyase | Reduced glutathione + Methylglyoxal -> (R)-S-Lactoylglutathione | cytosol | 4.4.1.5 | WP_015777326.1 | -
Hydroxyacylglutathione hydrolase | H2O + (R)-S-Lactoylglutathione -> Reduced glutathione + H+ + D-Lactate | cytosol | 3.1.2.6 | WP_015777843.1 | -

Genes: WP_015777407.1, WP_015777502.1, WP_015777843.1, WP_015777326.1, WP_012803643.1

Subsystem: Methylglyoxal Metabolism